Path2Models BMID000000141009: D-Alanine metabolism
Organism: Thermovirga lienii (strain ATCC BAA-1197 / DSM 17291 / Cas60314)
2 reactions and 10 genes.
The model assigns no subsystems; reactions are grouped by the KEGG pathway of their KEGG reaction, so a group may be only a fragment of its pathway. Arrows are two-way because the pipeline did not curate directions.

reaction | equation | compartment | EC | gene rule | PMID
D-alanine:D-alanine ligase (ADP-forming) | H(+) + D-alanyl-D-alanine + ADP + phosphate <-> 2 D-alanine zwitterion + ATP | intracellular | 6.3.2.4 | Tlie_0587 or Tlie_1220 or Tlie_1222 or MetaCyc_GH7T_604_MONOMER or MetaCyc_GH7T_1272_MONOMER or MetaCyc_GH7T_1274_MONOMER | -
alanine racemase | D-alanine zwitterion <-> L-alanine zwitterion | intracellular | 5.1.1.1 | Tlie_1283 or MetaCyc_GH7T_777_MONOMER or MetaCyc_GH7T_1336_MONOMER or MetaCyc_GH7T_1357_MONOMER | -

Genes: Tlie_0587, Tlie_1220, Tlie_1222, MetaCyc_GH7T_604_MONOMER, MetaCyc_GH7T_1272_MONOMER, MetaCyc_GH7T_1274_MONOMER, Tlie_1283, MetaCyc_GH7T_777_MONOMER, MetaCyc_GH7T_1336_MONOMER, MetaCyc_GH7T_1357_MONOMER